One subsystem of AGORA2 Helicobacter pylori NQ4200, a genome-scale metabolic model of Helicobacter pylori NQ4200, version 2.01: 9 reactions and 11 genes.
Reactions are grouped by the subsystem they have in other AGORA2 strains.

1. Mannose-1-Phosphate Guanylyltransferase (GDP), EC 2.7.7.22
   GDP + H+ + D-Mannose 1-phosphate => GDP-alpha-D-mannose(2-) + phosphate  (cytoplasm)
   Genes: AYS60_RS07455 or AYS60_RS07455
   Rhea 12908; KEGG R00883; MetaNetX MNXR101376

2. GDP-D-Mannose Dehydratase, EC 4.2.1.47
   GDP-alpha-D-mannose(2-) => GDP-4-dehydro-6-deoxy-alpha-D-mannose(2-) + H2O  (cytoplasm)
   Genes: AYS60_RS07460 or WP_000659795.1
   Rhea 23823; KEGG R00888; MetaNetX MNXR100377

3. GDP-L-Fucose Synthase, EC 1.1.1.271
   GDP-4-dehydro-6-deoxy-alpha-D-mannose(2-) + H+ + NADPH => GDP-L-fucose(2-) + NADP+  (cytoplasm)
   Genes: AYS60_RS07465
   Rhea 18888; KEGG R05692; MetaNetX MNXR100108

4. Phosphomannomutase, EC 5.4.2.8
   D-Mannose 1-phosphate <=> D-Mannose 6-phosphate  (cytoplasm)
   Genes: AYS60_RS05585
   Rhea 11143; KEGG R01818; MetaNetX MNXR101729

5. Mannose-6-Phosphate Isomerase, EC 5.3.1.8
   D-Mannose 6-phosphate <=> D-Fructose 6-phosphate  (cytoplasm)
   Genes: AYS60_RS07455
   KEGG R01819; MetaNetX MNXR101382

6. salicylaldehyde:NAD+ oxidoreductase
   H2O + NAD+ + Salicylaldehyde <=> 2 H+ + NADH + Salicylic acid, o-Hydroxybenzoic acid  (cytoplasm)
   Genes: WP_000861048.1 or AYS60_RS05125

7. xylose isomerase, EC 5.3.1.5
   D-glucose <=> D-Fructose  (cytoplasm)
   Genes: AYS60_RS02355 or WP_000957610.1
   MetaNetX MNXR93649

8. Ketohexokinase, EC 2.7.1.3
   ATP + D-Fructose => ADP + D-Fructose 1-phosphate + H+  (cytoplasm)
   Genes: WP_025461232.1
   Rhea 18148; KEGG R00866; MetaNetX MNXR100936

9. D-Fructose 1-Phosphate D-Glyceraldehyde-3-Phosphate-Lyase, EC 4.1.2.13
   D-Fructose 1-phosphate <=> Dihydroxyacetone phosphate + D-Glyceraldehyde  (cytoplasm)
   Genes: AYS60_RS00355
   Rhea 30854; KEGG R02568; MetaNetX MNXR99460

Genes: AYS60_RS00355, AYS60_RS07465, AYS60_RS07460, WP_000659795.1, WP_025461232.1, AYS60_RS07455, AYS60_RS05585, WP_000861048.1, AYS60_RS05125, AYS60_RS02355, WP_000957610.1

Subsystem: Fructose and mannose metabolism